Citric Acid Cycle in Bdellovibrio bacteriovorus R0
Subsystem of EMBL GEMs Bdellovibrio bacteriovorus R0, a genome-scale metabolic model of Bdellovibrio bacteriovorus R0. It holds 11 reactions and 11 genes.
The model file names no subsystems; reactions are grouped by the subsystem or pathway that their identifiers have in BiGG, VMH, KEGG or MetaCyc, so a group may be only a fragment of its pathway.

- Coenzyme A + S Succinyldihydrolipoamide -> Succinyl-CoA + Dihydrolipoamide in the cytosol. Oxoglutarate dehydrogenase (dihydrolipoamide S-succinyltransferase) (EC 2.3.1.61), encoded by WP_061833179.1.
- ATP + Coenzyme A + Succinate <-> ADP + Phosphate + Succinyl-CoA in the cytosol. Succinyl-CoA synthetase (ADP-forming) (EC 6.2.1.5), encoded by WP_061834194.1 and WP_061834196.1.
- Fumarate + H2O <-> L-Malate in the cytosol. Fumarase (EC 4.2.1.2), encoded by WP_061836458.1.
- L-Malate + Nicotinamide adenine dinucleotide <-> H+ + Nicotinamide adenine dinucleotide - reduced + Oxaloacetate in the cytosol. Malate dehydrogenase (EC 1.1.1.37), encoded by WP_061834192.1.
- Acetyl-CoA + H2O + Oxaloacetate -> Citrate + Coenzyme A + H+ in the cytosol. Citrate synthase (EC 2.3.3.3), encoded by WP_061834766.1 or WP_061836837.1.
- Citrate <-> Isocitrate in the cytosol. Aconitase (EC 4.2.1.3), encoded by WP_061833213.1 or WP_061833614.1.
- Cis-Aconitate + H2O <-> Isocitrate in the cytosol. Aconitase (half-reaction B, Isocitrate hydro-lyase) (EC 4.2.1.3), encoded by WP_061833614.1.
- Isocitrate + Nicotinamide adenine dinucleotide phosphate <-> 2-Oxoglutarate + CO2 + Nicotinamide adenine dinucleotide phosphate - reduced in the cytosol. Isocitrate dehydrogenase (NADP) (EC 1.1.1.42), encoded by WP_061834083.1.
- Citrate <-> Cis-Aconitate + H2O in the cytosol. Aconitase (half-reaction A, Citrate hydro-lyase) (EC 4.2.1.3), encoded by WP_061833614.1.
- L-Malate + Ubiquinone-8 -> Oxaloacetate + Ubiquinol-8 in the cytosol. Malate dehydrogenase (ubiquinone 8 as acceptor), encoded by WP_061836746.1.
- L-Malate + Menaquinone 8 -> Menaquinol 8 + Oxaloacetate in the cytosol. Malate dehydrogenase (menaquinone 8 as acceptor), encoded by WP_061836746.1.